Cardiolipin Biosynthesis CL(18:1(11Z)/22:6(4Z,7Z,10Z,13Z,16Z,19Z)/22:5(7Z,10Z,13Z,16Z,19Z)/22:5(7Z,10Z,13Z,16Z,19Z)) (SMP0070775, PW071791)

Organism: Mus musculus
Category: Metabolic

Summary
Cardiolipin (CL) is an important component of the inner mitochondrial membrane where it constitutes about 20% of the total lipid composition. It is essential for the optimal function of numerous enzymes that are involved in mitochondrial energy metabolism (Wikipedia). Cardiolipin biosynthesis occurs mainly in the mitochondria, but there also exists an alternative synthesis route for CDP-diacylglycerol that takes place in the endoplasmic reticulum. This second route may supplement this pathway. All membrane-localized enzymes are coloured dark green in the image. First, dihydroxyacetone phosphate (or glycerone phosphate) from glycolysis is used by the cytosolic enzyme glycerol-3-phosphate dehydrogenase [NAD(+)] to synthesize sn-glycerol 3-phosphate. Second, the mitochondrial outer membrane enzyme glycerol-3-phosphate acyltransferase esterifies an acyl-group to the sn-1 position of sn-glycerol 3-phosphate to form 1-acyl-sn-glycerol 3-phosphate (lysophosphatidic acid or LPA). Third, the enzyme 1-acyl-sn-glycerol-3-phosphate acyltransferase converts LPA into phosphatidic acid (PA or 1,2-diacyl-sn-glycerol 3-phosphate) by esterifying an acyl-group to the sn-2 position of the glycerol backbone. PA is then transferred to the inner mitochondrial membrane to continue cardiolipin synthesis. Fourth, magnesium-dependent phosphatidate cytidylyltransferase catalyzes the conversion of PA into CDP-diacylglycerol. Fifth, CDP-diacylglycerol--glycerol-3-phosphate 3-phosphatidyltransferase synthesizes phosphatidylglycerophosphate (PGP). Sixth, phosphatidylglycerophosphatase and protein-tyrosine phosphatase dephosphorylates PGP to form phosphatidylglycerol (PG). Last, cardiolipin synthase catalyzes the synthesis of cardiolipin by transferring a phosphatidyl group from a second CDP-diacylglycerol to PG. It requires a divalent metal cation cofactor.

Steps
1. NADH + Dihydroxyacetone phosphate + Hydrogen Ion => NAD + Glycerol 3-phosphate; catalysed by Glycerol-3-phosphate dehydrogenase [NAD(+)], cytoplasmic (Gpd1)
2. Glycerol 3-phosphate + cis-Vaccenoyl-CoA => Coenzyme A + LPA(18:1(11Z)/0:0); catalysed by Glycerol-3-phosphate acyltransferase 1, mitochondrial (Gpam)
3. Docosahexaenoyl-CoA + LPA(18:1(11Z)/0:0) => Coenzyme A + PA(18:1(11Z)/22:6(4Z,7Z,10Z,13Z,16Z,19Z)); catalysed by 1-acyl-sn-glycerol-3-phosphate acyltransferase epsilon (Agpat5)
4. Transport: PA(18:1(11Z)/22:6(4Z,7Z,10Z,13Z,16Z,19Z)) [Mitochondrial Outer Membrane] => PA(18:1(11Z)/22:6(4Z,7Z,10Z,13Z,16Z,19Z)) [Mitochondrial Inner Membrane]
5. Cytidine triphosphate + PA(18:1(11Z)/22:6(4Z,7Z,10Z,13Z,16Z,19Z)) => CDP-DG(18:1(11Z)/22:6(4Z,7Z,10Z,13Z,16Z,19Z)) + Pyrophosphate; catalysed by Phosphatidate cytidylyltransferase 2 (Cds2); EC 2.7.7.41
6. CDP-DG(18:1(11Z)/22:6(4Z,7Z,10Z,13Z,16Z,19Z)) + Glycerol 3-phosphate => Cytidine monophosphate + PGP(18:1(11Z)/22:6(4Z,7Z,10Z,13Z,16Z,19Z)); catalysed by CDP-diacylglycerol--glycerol-3-phosphate 3-phosphatidyltransferase, mitochondrial (Pgs1); EC 2.7.8.5
7. Water + PGP(18:1(11Z)/22:6(4Z,7Z,10Z,13Z,16Z,19Z)) => Phosphate + PG(18:1(11Z)/22:6(4Z,7Z,10Z,13Z,16Z,19Z)); catalysed by Phosphatidylglycerophosphatase and protein-tyrosine phosphatase 1 (Ptpmt1)
8. CDP-DG(22:5(7Z,10Z,13Z,16Z,19Z)/22:5(7Z,10Z,13Z,16Z,19Z)) + PG(18:1(11Z)/22:6(4Z,7Z,10Z,13Z,16Z,19Z)) => Cytidine monophosphate + CL(18:1(11Z)/22:6(4Z,7Z,10Z,13Z,16Z,19Z)/22:5(7Z,10Z,13Z,16Z,19Z)/22:5(7Z,10Z,13Z,16Z,19Z)); catalysed by Cardiolipin synthase (CMP-forming) (Crls1)

Linked pathways
Glycolysis via Dihydroxyacetone phosphate

Proteins
Glycerol-3-phosphate acyltransferase 1, mitochondrial (Gpam, Q61586); Phosphatidylglycerophosphatase and protein-tyrosine phosphatase 1 (Ptpmt1, Q66GT5); CDP-diacylglycerol--glycerol-3-phosphate 3-phosphatidyltransferase, mitochondrial (Pgs1, Q8BHF7); Phosphatidate cytidylyltransferase 2 (Cds2, Q99L43); 1-acyl-sn-glycerol-3-phosphate acyltransferase epsilon (Agpat5, Q9D1E8); Cardiolipin synthase (CMP-forming) (Crls1, Q80ZM8); Glycerol-3-phosphate dehydrogenase [NAD(+)], cytoplasmic (Gpd1, P13707)

Metabolites
CDP-DG(18:1(11Z)/22:6(4Z,7Z,10Z,13Z,16Z,19Z)); CDP-DG(22:5(7Z,10Z,13Z,16Z,19Z)/22:5(7Z,10Z,13Z,16Z,19Z)); CL(18:1(11Z)/22:6(4Z,7Z,10Z,13Z,16Z,19Z)/22:5(7Z,10Z,13Z,16Z,19Z)/22:5(7Z,10Z,13Z,16Z,19Z)); Coenzyme A; Cytidine monophosphate; Cytidine triphosphate; Dihydroxyacetone phosphate; Docosahexaenoyl-CoA; Glycerol 3-phosphate; Hydrogen Ion; LPA(18:1(11Z)/0:0); NAD; NADH; PA(18:1(11Z)/22:6(4Z,7Z,10Z,13Z,16Z,19Z)); PG(18:1(11Z)/22:6(4Z,7Z,10Z,13Z,16Z,19Z)); PGP(18:1(11Z)/22:6(4Z,7Z,10Z,13Z,16Z,19Z)); Phosphate; Pyrophosphate; Water; cis-Vaccenoyl-CoA